One subsystem of Vibrio cholerae O1 biovar eltor str. N16961 (ModelSEED/ProjectNotebooks), a genome-scale metabolic model of Vibrio cholerae O1 biovar El Tor str. N16961: 5 reactions and 5 genes.
The model file names no subsystems; reactions are grouped by the subsystem or pathway that their identifiers have in BiGG, VMH, KEGG or MetaCyc, so a group may be only a fragment of its pathway.

reaction | equation | compartment | EC | gene rule | PMID
L-ribulose-5-phosphate 4-epimerase | L-ribulose-5-phosphate <=> D-Xylulose5-phosphate | cytosol | 5.1.3.4 | peg_2983 | -
3-dehydro-L-gulonate-6-phosphate carboxy-lyase | 3-keto-L-gulonate-6-phosphate + H+ => CO2 + L-Xylulose 5-phosphate | cytosol | 4.1.1.85 | peg_2981 | -
L-ribulose-5-phosphate 3-epimerase | L-ribulose-5-phosphate <=> L-Xylulose 5-phosphate | cytosol | 5.-.-.-, 5.1.3.1, 5.1.3.22 | peg_2980 | -
UTP:alpha-D-glucose-1-phosphate uridylyltransferase | Glucose-1-phosphate + UTP <=> PPi + UDP-glucose | cytosol | 2.7.7.9 | peg_390 | -
UDPglucose:NAD+ oxidoreductase | 2 NAD + UDP-glucose + H2O <=> 2 NADH + 3 H+ + UDPglucuronate | cytosol | 1.1.1.22 | peg_3507 | -

Genes: peg_2983, peg_2981, peg_2980, peg_3507, peg_390

Subsystem: Pentose and glucuronate interconversions